Cardiolipin Biosynthesis CL(14:0/i-14:0/a-15:0/25:0) (SMP0203113, PW204806)

Organism: Homo sapiens
Category: Metabolic

Description:
Cardiolipin (CL) is an important component of the inner mitochondrial membrane where it constitutes about 20% of the total lipid composition. It is essential for the optimal function of numerous enzymes that are involved in mitochondrial energy metabolism (Wikipedia). Cardiolipin biosynthesis occurs mainly in the mitochondria, but there also exists an alternative synthesis route for CDP-diacylglycerol that takes place in the endoplasmic reticulum. This second route may supplement this pathway. All membrane-localized enzymes are coloured dark green in the image. First, dihydroxyacetone phosphate (or glycerone phosphate) from glycolysis is used by the cytosolic enzyme glycerol-3-phosphate dehydrogenase [NAD(+)] to synthesize sn-glycerol 3-phosphate. Second, the mitochondrial outer membrane enzyme glycerol-3-phosphate acyltransferase esterifies an acyl-group to the sn-1 position of sn-glycerol 3-phosphate to form 1-acyl-sn-glycerol 3-phosphate (lysophosphatidic acid or LPA). Third, the enzyme 1-acyl-sn-glycerol-3-phosphate acyltransferase converts LPA into phosphatidic acid (PA or 1,2-diacyl-sn-glycerol 3-phosphate) by esterifying an acyl-group to the sn-2 position of the glycerol backbone. PA is then transferred to the inner mitochondrial membrane to continue cardiolipin synthesis. Fourth, magnesium-dependent phosphatidate cytidylyltransferase catalyzes the conversion of PA into CDP-diacylglycerol. Fifth, CDP-diacylglycerol--glycerol-3-phosphate 3-phosphatidyltransferase synthesizes phosphatidylglycerophosphate (PGP). Sixth, phosphatidylglycerophosphatase and protein-tyrosine phosphatase dephosphorylates PGP to form phosphatidylglycerol (PG). Last, cardiolipin synthase catalyzes the synthesis of cardiolipin by transferring a phosphatidyl group from a second CDP-diacylglycerol to PG. It requires a divalent metal cation cofactor.

Reactions among these elements:
1. Dihydroxyacetone phosphate + NADH => Glycerol 3-phosphate + NAD; enzyme: Glycerol-3-phosphate dehydrogenase [NAD(+)], cytoplasmic (GPD1)
2. Tetradecanoyl-CoA  + Glycerol 3-phosphate => Coenzyme A + LysoPA(14:0/0:0); enzyme: Glycerol-3-phosphate acyltransferase (GPAM), glycerol-3-phosphate acyltransferase

Proteins:
Glycerol-3-phosphate dehydrogenase [NAD(+)], cytoplasmic (GPD1, P21695); 1-Acyl-sn-glycerol-3-phosphate acyltransferase epsilon (AGPAT5, Q9NUQ2); Phosphatidate cytidylyltransferase 2 (CDS2, O95674); CDP-diacylglycerol--glycerol-3-phosphate 3-phosphatidyltransferase, mitochondrial (PGS1, Q32NB8); Phosphatidylglycerophosphatase and protein-tyrosine phosphatase 1 (PTPMT1, Q8WUK0); Cardiolipin synthase (CRLS1, Q9UJA2); Glycerol-3-phosphate acyltransferase

Genes in the diagram:
GPAM

Metabolites:
Coenzyme A; Cytidine monophosphate; Cytidine triphosphate; Dihydroxyacetone phosphate; Glycerol 3-phosphate; Hydrogen Ion; Isotetradecanoyl-CoA; LysoPA(14:0/0:0); NAD; NADH; PG(16:0/16:0); Phosphate; Pyrophosphate; Tetradecanoyl-CoA ; Water

References:
PMID 16678169, PMID 21173190, PMID 22409430, PMID 16460752, PMID 24549054, PMID 7772607, PMID 14702039, PMID 17974005